Lightreactions in an organism or community that the file does not name (part 4 of 16)
Subsystem of Model Exported from COBRA Toolbox (emilpaulitz/PCM), a genome-scale metabolic model of an organism or community that the file does not name. It holds 7 reactions and 110 genes.

(continued) AtCg00580 and AtCg00690 and AtCg00700) or (ATSah_0_CG10340 and ATSah_0_CG10620 and ATSah_0_CG10880 and ATSah_0_CG10890 and ATSah_0_1G15510 and ATSah_0_1G42560 and ATSah_0_1G60130 and ATSah_0_1G70900 and ATSah_0_2G15380 and ATSah_0_2G30860 and ATSah_0_3G30240 and ATSah_0_4G29200 and ATSah_0_5G64760 and AtCg00070 and AtCg00080 and AtCg00220 and AtCg00270 and AtCg00300 and AtCg00550 and AtCg00560 and AtCg00570 and AtCg00580 and AtCg00690 and AtCg00700) or (ATSah_0_CG10150 and ATSah_0_CG10480 and ATSah_0_CG10990 and ATSah_0_CG11090 and ATSah_0_1G15510 and ATSah_0_1G42560 and ATSah_0_1G60130 and ATSah_0_1G70900 and ATSah_0_2G15380 and ATSah_0_2G30860 and ATSah_0_3G30240 and ATSah_0_4G29200 and ATSah_0_5G64760 and AtCg00070 and AtCg00080 and AtCg00220 and AtCg00270 and AtCg00300 and AtCg00550 and AtCg00560 and AtCg00570 and AtCg00580 and AtCg00690 and AtCg00700) or (ATSah_0_CG10150 and ATSah_0_CG10480 and ATSah_0_CG10980 and ATSah_0_CG11100 and ATSah_0_1G15510 and ATSah_0_1G42560 and ATSah_0_1G60130 and ATSah_0_1G70900 and ATSah_0_2G15380 and ATSah_0_2G30860 and ATSah_0_3G30240 and ATSah_0_4G29200 and ATSah_0_5G64760 and AtCg00070 and AtCg00080 and AtCg00220 and AtCg00270 and AtCg00300 and AtCg00550 and AtCg00560 and AtCg00570 and AtCg00580 and AtCg00690 and AtCg00700) or (ATSah_0_CG10040 and ATSah_0_CG10480 and ATSah_0_CG11090 and ATSah_0_CG11100 and ATSah_0_1G15510 and ATSah_0_1G42560 and ATSah_0_1G60130 and ATSah_0_1G70900 and ATSah_0_2G15380 and ATSah_0_2G30860 and ATSah_0_3G30240 and ATSah_0_4G29200 and ATSah_0_5G64760 and AtCg00070 and AtCg00080 and AtCg00220 and AtCg00270 and AtCg00300 and AtCg00550 and AtCg00560 and AtCg00570 and AtCg00580 and AtCg00690 and AtCg00700) or (ATSah_0_CG10340 and ATSah_0_CG10480 and ATSah_0_CG10890 and ATSah_0_CG10980 and ATSah_0_1G15510 and ATSah_0_1G42560 and ATSah_0_1G60130 and ATSah_0_1G70900 and ATSah_0_2G15380 and ATSah_0_2G30860 and ATSah_0_3G30240 and ATSah_0_4G29200 and ATSah_0_5G64760 and AtCg00070 and AtCg00080 and AtCg00220 and AtCg00270 and AtCg00300 and AtCg00550 and AtCg00560 and AtCg00570 and AtCg00580 and AtCg00690 and AtCg00700) or (ATSah_0_CG10340 and ATSah_0_CG10480 and ATSah_0_CG10880 and ATSah_0_CG10990 and ATSah_0_1G15510 and ATSah_0_1G42560 and ATSah_0_1G60130 and ATSah_0_1G70900 and ATSah_0_2G15380 and ATSah_0_2G30860 and ATSah_0_3G30240 and ATSah_0_4G29200 and ATSah_0_5G64760 and AtCg00070 and AtCg00080 and AtCg00220 and AtCg00270 and AtCg00300 and AtCg00550 and AtCg00560 and AtCg00570 and AtCg00580 and AtCg00690 and AtCg00700) or (ATSah_0_CG10150 and ATSah_0_CG10560 and ATSah_0_CG10890 and ATSah_0_CG11090 and ATSah_0_1G15510 and ATSah_0_1G42560 and ATSah_0_1G60130 and ATSah_0_1G70900 and ATSah_0_2G15380 and ATSah_0_2G30860 and ATSah_0_3G30240 and ATSah_0_4G29200 and ATSah_0_5G64760 and AtCg00070 and AtCg00080 and AtCg00220 and AtCg00270 and AtCg00300 and AtCg00550 and AtCg00560 and AtCg00570 and AtCg00580 and AtCg00690 and AtCg00700) or (ATSah_0_CG10150 and ATSah_0_CG10560 and ATSah_0_CG10880 and ATSah_0_CG11100 and ATSah_0_1G15510 and ATSah_0_1G42560 and ATSah_0_1G60130 and ATSah_0_1G70900 and ATSah_0_2G15380 and ATSah_0_2G30860 and ATSah_0_3G30240 and ATSah_0_4G29200 and ATSah_0_5G64760 and AtCg00070 and AtCg00080 and AtCg00220 and AtCg00270 and AtCg00300 and AtCg00550 and AtCg00560 and AtCg00570 and AtCg00580 and AtCg00690 and AtCg00700) or (ATSah_0_CG10150 and ATSah_0_CG10660 and ATSah_0_CG10890 and ATSah_0_CG10980 and ATSah_0_1G15510 and ATSah_0_1G42560 and ATSah_0_1G60130 and ATSah_0_1G70900 and ATSah_0_2G15380 and ATSah_0_2G30860 and ATSah_0_3G30240 and ATSah_0_4G29200 and ATSah_0_5G64760 and AtCg00070 and AtCg00080 and AtCg00220 and AtCg00270 and AtCg00300 and AtCg00550 and AtCg00560 and AtCg00570 and AtCg00580 and AtCg00690 and AtCg00700) or (ATSah_0_CG10150 and ATSah_0_CG10660 and ATSah_0_CG10880 and ATSah_0_CG10990 and ATSah_0_1G15510 and ATSah_0_1G42560 and ATSah_0_1G60130 and ATSah_0_1G70900 and ATSah_0_2G15380 and ATSah_0_2G30860 and ATSah_0_3G30240 and ATSah_0_4G29200 and ATSah_0_5G64760 and AtCg00070 and AtCg00080 and AtCg00220 and AtCg00270 and AtCg00300 and AtCg00550 and AtCg00560 and AtCg00570 and AtCg00580 and AtCg00690 and AtCg00700) or (ATSah_0_CG10150 and ATSah_0_CG10560 and ATSah_0_CG10980 and ATSah_0_CG10990 and ATSah_0_1G15510 and ATSah_0_1G42560 and ATSah_0_1G60130 and ATSah_0_1G70900 and ATSah_0_2G15380 and ATSah_0_2G30860 and ATSah_0_3G30240 and ATSah_0_4G29200 and ATSah_0_5G64760 and AtCg00070 and AtCg00080 and AtCg00220 and AtCg00270 and AtCg00300 and AtCg00550 and AtCg00560 and AtCg00570 and AtCg00580 and AtCg00690 and AtCg00700) or (ATSah_0_CG10040 and ATSah_0_CG10660 and ATSah_0_CG10890 and ATSah_0_CG11090 and ATSah_0_1G15510 and ATSah_0_1G42560 and ATSah_0_1G60130 and ATSah_0_1G70900 and ATSah_0_2G15380 and ATSah_0_2G30860 and ATSah_0_3G30240 and ATSah_0_4G29200 and ATSah_0_5G64760 and AtCg00070 and AtCg00080 and AtCg00220 and AtCg00270 and AtCg00300 and AtCg00550 and AtCg00560 and AtCg00570 and AtCg00580 and AtCg00690 and AtCg00700) or (ATSah_0_CG10040 and ATSah_0_CG10660 and ATSah_0_CG10880 and ATSah_0_CG11100 and ATSah_0_1G15510 and ATSah_0_1G42560 and ATSah_0_1G60130 and ATSah_0_1G70900 and ATSah_0_2G15380 and ATSah_0_2G30860 and ATSah_0_3G30240 and ATSah_0_4G29200 and ATSah_0_5G64760 and AtCg00070 and AtCg00080 and AtCg00220 and AtCg00270 and AtCg00300 and AtCg00550 and AtCg00560 and AtCg00570 and AtCg00580 and AtCg00690 and AtCg00700) or (ATSah_0_CG10040 and ATSah_0_CG10560 and ATSah_0_CG10990 and ATSah_0_CG11090 and ATSah_0_1G15510 and ATSah_0_1G42560 and ATSah_0_1G60130 and ATSah_0_1G70900 and ATSah_0_2G15380 and ATSah_0_2G30860 and ATSah_0_3G30240 and ATSah_0_4G29200 and ATSah_0_5G64760 and AtCg00070 and AtCg00080 and AtCg00220 and AtCg00270 and AtCg00300 and AtCg00550 and AtCg00560 and AtCg00570 and AtCg00580 and AtCg00690 and AtCg00700) or (ATSah_0_CG10040 and ATSah_0_CG10560 and ATSah_0_CG10980 and ATSah_0_CG11100 and ATSah_0_1G15510 and ATSah_0_1G42560 and ATSah_0_1G60130 and ATSah_0_1G70900 and ATSah_0_2G15380 and ATSah_0_2G30860 and ATSah_0_3G30240 and ATSah_0_4G29200 and ATSah_0_5G64760 and AtCg00070 and AtCg00080 and AtCg00220 and AtCg00270 and AtCg00300 and AtCg00550 and AtCg00560 and AtCg00570 and AtCg00580 and AtCg00690 and AtCg00700) or (ATSah_0_CG10340 and ATSah_0_CG10560 and ATSah_0_CG10880 and ATSah_0_CG10890 and ATSah_0_1G15510 and ATSah_0_1G42560 and ATSah_0_1G60130 and ATSah_0_1G70900 and ATSah_0_2G15380 and ATSah_0_2G30860 and ATSah_0_3G30240 and ATSah_0_4G29200 and ATSah_0_5G64760 and AtCg00070 and AtCg00080 and AtCg00220 and AtCg00270 and AtCg00300 and AtCg00550 and AtCg00560 and AtCg00570 and AtCg00580 and AtCg00690 and AtCg00700) or (ATSah_0_CG10040 and ATSah_0_CG10660 and ATSah_0_CG10980 and ATSah_0_CG10990 and ATSah_0_1G15510 and ATSah_0_1G42560 and ATSah_0_1G60130 and ATSah_0_1G70900 and ATSah_0_2G15380 and ATSah_0_2G30860 and ATSah_0_3G30240 and ATSah_0_4G29200 and ATSah_0_5G64760 and AtCg00070 and AtCg00080 and AtCg00220 and AtCg00270 and AtCg00300 and AtCg00550 and AtCg00560 and AtCg00570 and AtCg00580 and AtCg00690 and AtCg00700) or (ATSah_0_CG10150 and ATSah_0_CG10620 and ATSah_0_CG10890 and ATSah_0_CG10980 and ATSah_0_1G15510 and ATSah_0_1G42560 and ATSah_0_1G60130 and ATSah_0_1G70900 and ATSah_0_2G15380 and ATSah_0_2G30860 and ATSah_0_3G30240 and ATSah_0_4G29200 and ATSah_0_5G64760 and AtCg00070 and AtCg00080 and AtCg00220 and AtCg00270 and AtCg00300 and AtCg00550 and AtCg00560 and AtCg00570 and AtCg00580 and AtCg00690 and AtCg00700) or (ATSah_0_CG10150 and ATSah_0_CG10620 and ATSah_0_CG10880 and ATSah_0_CG10990 and ATSah_0_1G15510 and ATSah_0_1G42560 and ATSah_0_1G60130 and ATSah_0_1G70900 and ATSah_0_2G15380 and ATSah_0_2G30860 and ATSah_0_3G30240 and ATSah_0_4G29200 and ATSah_0_5G64760 and AtCg00070 and AtCg00080 and AtCg00220 and AtCg00270 and AtCg00300 and AtCg00550 and AtCg00560 and AtCg00570 and AtCg00580 and AtCg00690 and AtCg00700) or (ATSah_0_CG10040 and ATSah_0_CG10620 and ATSah_0_CG10890 and ATSah_0_CG11090 and ATSah_0_1G15510 and ATSah_0_1G42560 and ATSah_0_1G60130 and ATSah_0_1G70900 and ATSah_0_2G15380 and ATSah_0_2G30860 and ATSah_0_3G30240 and ATSah_0_4G29200 and ATSah_0_5G64760 and AtCg00070 and AtCg00080 and AtCg00220 and AtCg00270 and AtCg00300 and AtCg00550 and AtCg00560 and AtCg00570 and AtCg00580 and AtCg00690 and AtCg00700) or (ATSah_0_CG10040 and ATSah_0_CG10620 and ATSah_0_CG10880 and ATSah_0_CG11100 and ATSah_0_1G15510 and ATSah_0_1G42560 and ATSah_0_1G60130 and ATSah_0_1G70900 and ATSah_0_2G15380 and ATSah_0_2G30860 and ATSah_0_3G30240 and ATSah_0_4G29200 and ATSah_0_5G64760 and AtCg00070 and AtCg00080 and AtCg00220 and AtCg00270 and AtCg00300 and AtCg00550 and AtCg00560 and AtCg00570 and AtCg00580 and AtCg00690 and AtCg00700) or (ATSah_0_CG10210 and ATSah_0_CG10340 and ATSah_0_CG10990 and ATSah_0_CG11090 and ATSah_0_1G15510 and ATSah_0_1G42560 and ATSah_0_1G60130 and ATSah_0_1G70900 and ATSah_0_2G15380 and ATSah_0_2G30860 and ATSah_0_3G30240 and ATSah_0_4G29200 and ATSah_0_5G64760 and AtCg00070 and AtCg00080 and AtCg00220 and AtCg00270 and AtCg00300 and AtCg00550 and AtCg00560 and AtCg00570 and AtCg00580 and AtCg00690 and AtCg00700) or (ATSah_0_CG10210 and ATSah_0_CG10340 and ATSah_0_CG10980 and ATSah_0_CG11100 and ATSah_0_1G15510 and ATSah_0_1G42560 and ATSah_0_1G60130 and ATSah_0_1G70900 and ATSah_0_2G15380 and ATSah_0_2G30860 and ATSah_0_3G30240 and ATSah_0_4G29200 and ATSah_0_5G64760 and AtCg00070 and AtCg00080 and AtCg00220 and AtCg00270 and AtCg00300 and AtCg00550 and AtCg00560 and AtCg00570 and AtCg00580 and AtCg00690 and AtCg00700) or (ATSah_0_CG10040 and ATSah_0_CG10620 and ATSah_0_CG10980 and ATSah_0_CG10990 and ATSah_0_1G15510 and ATSah_0_1G42560 and ATSah_0_1G60130 and ATSah_0_1G70900 and ATSah_0_2G15380 and ATSah_0_2G30860 and ATSah_0_3G30240 and ATSah_0_4G29200 and ATSah_0_5G64760 and AtCg00070 and AtCg00080 and AtCg00220 and AtCg00270 and AtCg00300 and AtCg00550 and AtCg00560 and AtCg00570 and AtCg00580 and AtCg00690 and AtCg00700) or (ATSah_0_CG10150 and ATSah_0_CG10480 and ATSah_0_CG10890 and ATSah_0_CG11090 and ATSah_0_1G15510 and ATSah_0_1G42560 and ATSah_0_1G60130 and ATSah_0_1G70900 and ATSah_0_2G15380 and ATSah_0_2G30860 and ATSah_0_3G30240 and ATSah_0_4G29200 and ATSah_0_5G64760 and AtCg00070 and AtCg00080 and AtCg00220 and AtCg00270 and AtCg00300 and AtCg00550 and AtCg00560 and AtCg00570 and AtCg00580 and AtCg00690 and AtCg00700) or (ATSah_0_CG10150 and ATSah_0_CG10480 and ATSah_0_CG10880 and ATSah_0_CG11100 and ATSah_0_1G15510 and ATSah_0_1G42560 and ATSah_0_1G60130 and ATSah_0_1G70900 and ATSah_0_2G15380 and ATSah_0_2G30860 and ATSah_0_3G30240 and ATSah_0_4G29200 and ATSah_0_5G64760 and AtCg00070 and AtCg00080 and AtCg00220 and AtCg00270 and AtCg00300 and AtCg00550 and AtCg00560 and AtCg00570 and AtCg00580 and AtCg00690 and AtCg00700) or (ATSah_0_CG10150 and ATSah_0_CG10480 and ATSah_0_CG10980 and ATSah_0_CG10990 and ATSah_0_1G15510 and ATSah_0_1G42560 and ATSah_0_1G60130 and ATSah_0_1G70900 and ATSah_0_2G15380 and ATSah_0_2G30860 and ATSah_0_3G30240 and ATSah_0_4G29200 and ATSah_0_5G64760 and AtCg00070 and AtCg00080 and AtCg00220 and AtCg00270 and AtCg00300 and AtCg00550 and AtCg00560 and AtCg00570 and AtCg00580 and AtCg00690 and AtCg00700) or (ATSah_0_CG10040 and ATSah_0_CG10480 and ATSah_0_CG10990 and ATSah_0_CG11090 and ATSah_0_1G15510 and ATSah_0_1G42560 and ATSah_0_1G60130 and ATSah_0_1G70900 and ATSah_0_2G15380 and ATSah_0_2G30860 and ATSah_0_3G30240 and ATSah_0_4G29200 and ATSah_0_5G64760 and AtCg00070 and AtCg00080 and AtCg00220 and AtCg00270 and AtCg00300 and AtCg00550 and AtCg00560 and AtCg00570 and AtCg00580 and AtCg00690 and AtCg00700) or (ATSah_0_CG10040 and ATSah_0_CG10480 and ATSah_0_CG10980 and ATSah_0_CG11100 and ATSah_0_1G15510 and ATSah_0_1G42560 and ATSah_0_1G60130 and ATSah_0_1G70900 and ATSah_0_2G15380 and ATSah_0_2G30860 and ATSah_0_3G30240 and ATSah_0_4G29200 and ATSah_0_5G64760 and AtCg00070 and AtCg00080 and AtCg00220 and AtCg00270 and AtCg00300 and AtCg00550 and AtCg00560 and AtCg00570 and AtCg00580 and AtCg00690 and AtCg00700) or (ATSah_0_CG10340 and ATSah_0_CG10480 and ATSah_0_CG10880 and ATSah_0_CG10890 and ATSah_0_1G15510 and ATSah_0_1G42560 and ATSah_0_1G60130 and ATSah_0_1G70900 and ATSah_0_2G15380 and ATSah_0_2G30860 and ATSah_0_3G30240 and ATSah_0_4G29200 and ATSah_0_5G64760 and AtCg00070 and AtCg00080 and AtCg00220 and AtCg00270 and AtCg00300 and AtCg00550 and AtCg00560 and AtCg00570 and AtCg00580 and AtCg00690 and AtCg00700) or (ATSah_0_CG10150 and ATSah_0_CG10660 and ATSah_0_CG10880 and ATSah_0_CG10890 and ATSah_0_1G15510 and ATSah_0_1G42560 and ATSah_0_1G60130 and ATSah_0_1G70900 and ATSah_0_2G15380 and ATSah_0_2G30860 and ATSah_0_3G30240 and ATSah_0_4G29200 and ATSah_0_5G64760 and AtCg00070 and AtCg00080 and AtCg00220 and AtCg00270 and AtCg00300 and AtCg00550 and AtCg00560 and AtCg00570 and AtCg00580 and AtCg00690 and AtCg00700) or (ATSah_0_CG10150 and ATSah_0_CG10560 and ATSah_0_CG10890 and ATSah_0_CG10980 and ATSah_0_1G15510 and ATSah_0_1G42560 and ATSah_0_1G60130 and ATSah_0_1G70900 and ATSah_0_2G15380 and ATSah_0_2G30860 and ATSah_0_3G30240 and ATSah_0_4G29200 and ATSah_0_5G64760 and AtCg00070 and AtCg00080 and AtCg00220 and AtCg00270 and AtCg00300 and AtCg00550 and AtCg00560 and AtCg00570 and AtCg00580 and AtCg00690 and AtCg00700) or (ATSah_0_CG10150 and ATSah_0_CG10560 and ATSah_0_CG10880 and ATSah_0_CG10990 and ATSah_0_1G15510 and ATSah_0_1G42560 and ATSah_0_1G60130 and ATSah_0_1G70900 and ATSah_0_2G15380 and ATSah_0_2G30860 and ATSah_0_3G30240 and ATSah_0_4G29200 and ATSah_0_5G64760 and AtCg00070 and AtCg00080 and AtCg00220 and AtCg00270 and AtCg00300 and AtCg00550 and AtCg00560 and AtCg00570 and AtCg00580 and AtCg00690 and AtCg00700) or (ATSah_0_CG10040 and ATSah_0_CG10560 and ATSah_0_CG10890 and ATSah_0_CG11090 and ATSah_0_1G15510 and ATSah_0_1G42560 and ATSah_0_1G60130 and ATSah_0_1G70900 and ATSah_0_2G15380 and ATSah_0_2G30860 and ATSah_0_3G30240 and ATSah_0_4G29200 and ATSah_0_5G64760 and AtCg00070 and AtCg00080 and AtCg00220 and AtCg00270 and AtCg00300 and AtCg00550 and AtCg00560 and AtCg00570 and AtCg00580 and AtCg00690 and AtCg00700) or (ATSah_0_CG10040 and ATSah_0_CG10560 and ATSah_0_CG10880 and ATSah_0_CG11100 and ATSah_0_1G15510 and ATSah_0_1G42560 and ATSah_0_1G60130 and ATSah_0_1G70900 and ATSah_0_2G15380 and ATSah_0_2G30860 and ATSah_0_3G30240 and ATSah_0_4G29200 and ATSah_0_5G64760 and AtCg00070 and AtCg00080 and AtCg00220 and AtCg00270 and AtCg00300 and AtCg00550 and AtCg00560 and AtCg00570 and AtCg00580 and AtCg00690 and AtCg00700) or (ATSah_0_CG10040 and ATSah_0_CG10660 and ATSah_0_CG10890 and ATSah_0_CG10980 and ATSah_0_1G15510 and ATSah_0_1G42560 and ATSah_0_1G60130 and ATSah_0_1G70900 and ATSah_0_2G15380 and ATSah_0_2G30860 and ATSah_0_3G30240 and ATSah_0_4G29200 and ATSah_0_5G64760 and AtCg00070 and AtCg00080 and AtCg00220 and AtCg00270 and AtCg00300 and AtCg00550 and AtCg00560 and AtCg00570 and AtCg00580 and AtCg00690 and AtCg00700) or (ATSah_0_CG10040 and ATSah_0_CG10660 and ATSah_0_CG10880 and ATSah_0_CG10990 and ATSah_0_1G15510 and ATSah_0_1G42560 and ATSah_0_1G60130 and ATSah_0_1G70900 and ATSah_0_2G15380 and ATSah_0_2G30860 and ATSah_0_3G30240 and ATSah_0_4G29200 and ATSah_0_5G64760 and AtCg00070 and AtCg00080 and AtCg00220 and AtCg00270 and AtCg00300 and AtCg00550 and AtCg00560 and AtCg00570 and AtCg00580 and AtCg00690 and AtCg00700) or (ATSah_0_CG10040 and ATSah_0_CG10560 and ATSah_0_CG10980 and ATSah_0_CG10990 and ATSah_0_1G15510 and ATSah_0_1G42560 and ATSah_0_1G60130 and ATSah_0_1G70900 and ATSah_0_2G15380 and ATSah_0_2G30860 and ATSah_0_3G30240 and ATSah_0_4G29200 and ATSah_0_5G64760 and AtCg00070 and AtCg00080 and AtCg00220 and AtCg00270 and AtCg00300 and AtCg00550 and AtCg00560 and AtCg00570 and AtCg00580 and AtCg00690 and AtCg00700) or (ATSah_0_CG10150 and ATSah_0_CG10210 and ATSah_0_CG11090 and ATSah_0_CG11100 and ATSah_0_1G15510 and ATSah_0_1G42560 and ATSah_0_1G60130 and ATSah_0_1G70900 and ATSah_0_2G15380 and ATSah_0_2G30860 and ATSah_0_3G30240 and ATSah_0_4G29200 and ATSah_0_5G64760 and AtCg00070 and AtCg00080 and AtCg00220 and AtCg00270 and AtCg00300 and AtCg00550 and AtCg00560 and AtCg00570 and AtCg00580 and AtCg00690 and AtCg00700) or (ATSah_0_CG10150 and ATSah_0_CG10620 and ATSah_0_CG10880 and ATSah_0_CG10890 and ATSah_0_1G15510 and ATSah_0_1G42560 and ATSah_0_1G60130 and ATSah_0_1G70900 and ATSah_0_2G15380 and ATSah_0_2G30860 and ATSah_0_3G30240 and ATSah_0_4G29200 and ATSah_0_5G64760 and AtCg00070 and AtCg00080 and AtCg00220 and AtCg00270 and AtCg00300 and AtCg00550 and AtCg00560 and AtCg00570 and AtCg00580 and AtCg00690 and AtCg00700) or (ATSah_0_CG10210 and ATSah_0_CG10340 and ATSah_0_CG10890 and ATSah_0_CG11090 and ATSah_0_1G15510 and ATSah_0_1G42560 and ATSah_0_1G60130 and ATSah_0_1G70900 and ATSah_0_2G15380 and ATSah_0_2G30860 and ATSah_0_3G30240 and ATSah_0_4G29200 and ATSah_0_5G64760 and AtCg00070 and AtCg00080 and AtCg00220 and AtCg00270 and AtCg00300 and AtCg00550 and AtCg00560 and AtCg00570 and AtCg00580 and AtCg00690 and AtCg00700) or (ATSah_0_CG10210 and ATSah_0_CG10340 and ATSah_0_CG10880 and ATSah_0_CG11100 and ATSah_0_1G15510 and ATSah_0_1G42560 and ATSah_0_1G60130 and ATSah_0_1G70900 and ATSah_0_2G15380 and ATSah_0_2G30860 and ATSah_0_3G30240 and ATSah_0_4G29200 and ATSah_0_5G64760 and AtCg00070 and AtCg00080 and AtCg00220 and AtCg00270 and AtCg00300 and AtCg00550 and AtCg00560 and AtCg00570 and AtCg00580 and AtCg00690 and AtCg00700) or (ATSah_0_CG10040 and ATSah_0_CG10620 and ATSah_0_CG10890 and ATSah_0_CG10980 and ATSah_0_1G15510 and ATSah_0_1G42560 and ATSah_0_1G60130 and ATSah_0_1G70900 and ATSah_0_2G15380 and ATSah_0_2G30860 and ATSah_0_3G30240 and ATSah_0_4G29200 and ATSah_0_5G64760 and AtCg00070 and AtCg00080 and AtCg00220 and AtCg00270 and AtCg00300 and AtCg00550 and AtCg00560 and AtCg00570 and AtCg00580 and AtCg00690 and AtCg00700) or (ATSah_0_CG10040 and ATSah_0_CG10620 and ATSah_0_CG10880 and ATSah_0_CG10990 and ATSah_0_1G15510 and ATSah_0_1G42560 and ATSah_0_1G60130 and ATSah_0_1G70900 and ATSah_0_2G15380 and ATSah_0_2G30860 and ATSah_0_3G30240 and ATSah_0_4G29200 and ATSah_0_5G64760 and AtCg00070 and AtCg00080 and AtCg00220 and AtCg00270 and AtCg00300 and AtCg00550 and AtCg00560 and AtCg00570 and AtCg00580 and AtCg00690 and AtCg00700) or (ATSah_0_CG10210 and ATSah_0_CG10340 and ATSah_0_CG10980 and ATSah_0_CG10990 and ATSah_0_1G15510 and ATSah_0_1G42560 and ATSah_0_1G60130 and ATSah_0_1G70900 and ATSah_0_2G15380 and ATSah_0_2G30860 and ATSah_0_3G30240 and ATSah_0_4G29200 and ATSah_0_5G64760 and AtCg00070 and AtCg00080 and AtCg00220 and AtCg00270 and AtCg00300 and AtCg00550 and AtCg00560 and AtCg00570 and AtCg00580 and AtCg00690 and AtCg00700) or (ATSah_0_CG10150 and ATSah_0_CG10480 and ATSah_0_CG10890 and ATSah_0_CG10980 and ATSah_0_1G15510 and ATSah_0_1G42560 and ATSah_0_1G60130 and ATSah_0_1G70900 and ATSah_0_2G15380 and ATSah_0_2G30860 and ATSah_0_3G30240 and ATSah_0_4G29200 and ATSah_0_5G64760 and AtCg00070 and AtCg00080 and AtCg00220 and AtCg00270 and AtCg00300 and AtCg00550 and AtCg00560 and AtCg00570 and AtCg00580 and AtCg00690 and AtCg00700) or (ATSah_0_CG10150 and ATSah_0_CG10480 and ATSah_0_CG10880 and ATSah_0_CG10990 and ATSah_0_1G15510 and ATSah_0_1G42560 and ATSah_0_1G60130 and ATSah_0_1G70900 and ATSah_0_2G15380 and ATSah_0_2G30860 and ATSah_0_3G30240 and ATSah_0_4G29200 and ATSah_0_5G64760 and AtCg00070 and AtCg00080 and AtCg00220 and AtCg00270 and AtCg00300 and AtCg00550 and AtCg00560 and AtCg00570 and AtCg00580 and AtCg00690 and AtCg00700) or (ATSah_0_CG10040 and ATSah_0_CG10480 and ATSah_0_CG10890 and ATSah_0_CG11090 and ATSah_0_1G15510 and ATSah_0_1G42560 and ATSah_0_1G60130 and ATSah_0_1G70900 and ATSah_0_2G15380 and ATSah_0_2G30860 and ATSah_0_3G30240 and ATSah_0_4G29200 and ATSah_0_5G64760 and AtCg00070 and AtCg00080 and AtCg00220 and AtCg00270 and AtCg00300 and AtCg00550 and AtCg00560 and AtCg00570 and AtCg00580 and AtCg00690 and AtCg00700) or (ATSah_0_CG10040 and ATSah_0_CG10480 and ATSah_0_CG10880 and ATSah_0_CG11100 and ATSah_0_1G15510 and ATSah_0_1G42560 and ATSah_0_1G60130 and ATSah_0_1G70900 and ATSah_0_2G15380 and ATSah_0_2G30860 and ATSah_0_3G30240 and ATSah_0_4G29200 and ATSah_0_5G64760 and AtCg00070 and AtCg00080 and AtCg00220 and AtCg00270 and AtCg00300 and AtCg00550 and AtCg00560 and AtCg00570 and AtCg00580 and AtCg00690 and AtCg00700) or (ATSah_0_CG10040 and ATSah_0_CG10480 and ATSah_0_CG10980 and ATSah_0_CG10990 and ATSah_0_1G15510 and ATSah_0_1G42560 and ATSah_0_1G60130 and ATSah_0_1G70900 and ATSah_0_2G15380 and ATSah_0_2G30860 and ATSah_0_3G30240 and ATSah_0_4G29200 and ATSah_0_5G64760 and AtCg00070 and AtCg00080 and AtCg00220 and AtCg00270 and AtCg00300 and AtCg00550 and AtCg00560 and AtCg00570 and AtCg00580 and AtCg00690 and AtCg00700) or (ATSah_0_CG10150 and ATSah_0_CG10560 and ATSah_0_CG10880 and ATSah_0_CG10890 and ATSah_0_1G15510 and ATSah_0_1G42560 and ATSah_0_1G60130 and ATSah_0_1G70900 and ATSah_0_2G15380 and ATSah_0_2G30860 and ATSah_0_3G30240 and ATSah_0_4G29200 and ATSah_0_5G64760 and AtCg00070 and AtCg00080 and AtCg00220 and AtCg00270 and AtCg00300 and AtCg00550 and AtCg00560 and AtCg00570 and AtCg00580 and AtCg00690 and AtCg00700) or (ATSah_0_CG10040 and ATSah_0_CG10660 and ATSah_0_CG10880 and ATSah_0_CG10890 and ATSah_0_1G15510 and ATSah_0_1G42560 and ATSah_0_1G60130 and ATSah_0_1G70900 and ATSah_0_2G15380 and ATSah_0_2G30860 and ATSah_0_3G30240 and ATSah_0_4G29200 and ATSah_0_5G64760 and AtCg00070 and AtCg00080 and AtCg00220 and AtCg00270 and AtCg00300 and AtCg00550 and AtCg00560 and AtCg00570 and AtCg00580 and AtCg00690 and AtCg00700) or (ATSah_0_CG10040 and ATSah_0_CG10560 and ATSah_0_CG10890 and ATSah_0_CG10980 and ATSah_0_1G15510 and ATSah_0_1G42560 and ATSah_0_1G60130 and ATSah_0_1G70900 and ATSah_0_2G15380 and ATSah_0_2G30860 and ATSah_0_3G30240 and ATSah_0_4G29200 and ATSah_0_5G64760 and AtCg00070 and AtCg00080 and AtCg00220 and AtCg00270 and AtCg00300 and AtCg00550 and AtCg00560 and AtCg00570 and AtCg00580 and AtCg00690 and AtCg00700) or (ATSah_0_CG10040 and ATSah_0_CG10560 and ATSah_0_CG10880 and ATSah_0_CG10990 and ATSah_0_1G15510 and ATSah_0_1G42560 and ATSah_0_1G60130 and ATSah_0_1G70900 and ATSah_0_2G15380 and ATSah_0_2G30860 and ATSah_0_3G30240 and ATSah_0_4G29200 and ATSah_0_5G64760 and AtCg00070 and AtCg00080 and AtCg00220 and AtCg00270 and AtCg00300 and AtCg00550 and AtCg00560 and AtCg00570 and AtCg00580 and AtCg00690 and AtCg00700) or (ATSah_0_CG10150 and ATSah_0_CG10210 and ATSah_0_CG10990 and ATSah_0_CG11090 and ATSah_0_1G15510 and ATSah_0_1G42560 and ATSah_0_1G60130 and ATSah_0_1G70900 and ATSah_0_2G15380 and ATSah_0_2G30860 and ATSah_0_3G30240 and ATSah_0_4G29200 and ATSah_0_5G64760 and AtCg00070 and AtCg00080 and AtCg00220 and AtCg00270 and AtCg00300 and AtCg00550 and AtCg00560 and AtCg00570 and AtCg00580 and AtCg00690 and AtCg00700) or (ATSah_0_CG10150 and ATSah_0_CG10210 and ATSah_0_CG10980 and ATSah_0_CG11100 and ATSah_0_1G15510 and ATSah_0_1G42560 and ATSah_0_1G60130 and ATSah_0_1G70900 and ATSah_0_2G15380 and ATSah_0_2G30860 and ATSah_0_3G30240 and ATSah_0_4G29200 and ATSah_0_5G64760 and AtCg00070 and AtCg00080 and AtCg00220 and AtCg00270 and AtCg00300 and AtCg00550 and AtCg00560 and AtCg00570 and AtCg00580 and AtCg00690 and AtCg00700) or (ATSah_0_CG10040 and ATSah_0_CG10210 and ATSah_0_CG11090 and ATSah_0_CG11100 and ATSah_0_1G15510 and ATSah_0_1G42560 and ATSah_0_1G60130 and ATSah_0_1G70900 and ATSah_0_2G15380 and ATSah_0_2G30860 and ATSah_0_3G30240 and ATSah_0_4G29200 and ATSah_0_5G64760 and AtCg00070 and AtCg00080 and AtCg00220 and AtCg00270 and AtCg00300 and AtCg00550 and AtCg00560 and AtCg00570 and AtCg00580 and AtCg00690 and AtCg00700) or (ATSah_0_CG10040 and ATSah_0_CG10620 and ATSah_0_CG10880 and ATSah_0_CG10890 and ATSah_0_1G15510 and ATSah_0_1G42560 and ATSah_0_1G60130 and ATSah_0_1G70900 and ATSah_0_2G15380 and ATSah_0_2G30860 and ATSah_0_3G30240 and ATSah_0_4G29200 and ATSah_0_5G64760 and AtCg00070 and AtCg00080 and AtCg00220 and AtCg00270 and AtCg00300 and AtCg00550 and AtCg00560 and AtCg00570 and AtCg00580 and AtCg00690 and AtCg00700) or (ATSah_0_CG10210 and ATSah_0_CG10340 and ATSah_0_CG10890 and ATSah_0_CG10980 and ATSah_0_1G15510 and ATSah_0_1G42560 and ATSah_0_1G60130 and ATSah_0_1G70900 and ATSah_0_2G15380 and ATSah_0_2G30860 and ATSah_0_3G30240 and ATSah_0_4G29200 and ATSah_0_5G64760 and AtCg00070 and AtCg00080 and AtCg00220 and AtCg00270 and AtCg00300 and AtCg00550 and AtCg00560 and AtCg00570 and AtCg00580 and AtCg00690 and AtCg00700) or (ATSah_0_CG10210 and ATSah_0_CG10340 and ATSah_0_CG10880 and ATSah_0_CG10990 and ATSah_0_1G15510 and ATSah_0_1G42560 and ATSah_0_1G60130 and ATSah_0_1G70900 and ATSah_0_2G15380 and ATSah_0_2G30860 and ATSah_0_3G30240 and ATSah_0_4G29200 and ATSah_0_5G64760 and AtCg00070 and AtCg00080 and AtCg00220 and AtCg00270 and AtCg00300 and AtCg00550 and AtCg00560 and AtCg00570 and AtCg00580 and AtCg00690 and AtCg00700) or (ATSah_0_CG10150 and ATSah_0_CG10480 and ATSah_0_CG10880 and ATSah_0_CG10890 and ATSah_0_1G15510 and ATSah_0_1G42560 and ATSah_0_1G60130 and ATSah_0_1G70900 and ATSah_0_2G15380 and ATSah_0_2G30860 and ATSah_0_3G30240 and ATSah_0_4G29200 and ATSah_0_5G64760 and AtCg00070 and AtCg00080 and AtCg00220 and AtCg00270 and AtCg00300 and AtCg00550 and AtCg00560 and AtCg00570 and AtCg00580 and AtCg00690 and AtCg00700) or (ATSah_0_CG10040 and ATSah_0_CG10480 and ATSah_0_CG10890 and ATSah_0_CG10980 and ATSah_0_1G15510 and ATSah_0_1G42560 and ATSah_0_1G60130 and ATSah_0_1G70900 and ATSah_0_2G15380 and ATSah_0_2G30860 and ATSah_0_3G30240 and ATSah_0_4G29200 and ATSah_0_5G64760 and AtCg00070 and AtCg00080 and AtCg00220 and AtCg00270 and AtCg00300 and AtCg00550 and AtCg00560 and AtCg00570 and AtCg00580 and AtCg00690 and AtCg00700) or (ATSah_0_CG10040 and ATSah_0_CG10480 and ATSah_0_CG10880 and ATSah_0_CG10990 and ATSah_0_1G15510 and ATSah_0_1G42560 and ATSah_0_1G60130 and ATSah_0_1G70900 and ATSah_0_2G15380 and ATSah_0_2G30860 and ATSah_0_3G30240 and ATSah_0_4G29200 and ATSah_0_5G64760 and AtCg00070 and AtCg00080 and AtCg00220 and AtCg00270 and AtCg00300 and AtCg00550 and AtCg00560 and AtCg00570 and AtCg00580 and AtCg00690 and AtCg00700) or (ATSah_0_CG10040 and ATSah_0_CG10560 and ATSah_0_CG10880 and ATSah_0_CG10890 and ATSah_0_1G15510 and ATSah_0_1G42560 and ATSah_0_1G60130 and ATSah_0_1G70900 and ATSah_0_2G15380 and ATSah_0_2G30860 and ATSah_0_3G30240 and ATSah_0_4G29200 and ATSah_0_5G64760 and AtCg00070 and AtCg00080 and AtCg00220 and AtCg00270 and AtCg00300 and AtCg00550 and AtCg00560 and AtCg00570 and AtCg00580 and AtCg00690 and AtCg00700) or (ATSah_0_CG10150 and ATSah_0_CG10210 and ATSah_0_CG10890 and ATSah_0_CG11090 and ATSah_0_1G15510 and ATSah_0_1G42560 and ATSah_0_1G60130 and ATSah_0_1G70900 and ATSah_0_2G15380 and ATSah_0_2G30860 and ATSah_0_3G30240 and ATSah_0_4G29200 and ATSah_0_5G64760 and AtCg00070 and AtCg00080 and AtCg00220 and AtCg00270 and AtCg00300 and AtCg00550 and AtCg00560 and AtCg00570 and AtCg00580 and AtCg00690 and AtCg00700) or (ATSah_0_CG10150 and ATSah_0_CG10210 and ATSah_0_CG10880 and ATSah_0_CG11100 and ATSah_0_1G15510 and ATSah_0_1G42560 and ATSah_0_1G60130 and ATSah_0_1G70900 and ATSah_0_2G15380 and ATSah_0_2G30860 and ATSah_0_3G30240 and ATSah_0_4G29200 and ATSah_0_5G64760 and AtCg00070 and AtCg00080 and AtCg00220 and AtCg00270 and AtCg00300 and AtCg00550 and AtCg00560 and AtCg00570 and AtCg00580 and AtCg00690 and AtCg00700) or (ATSah_0_CG10150 and ATSah_0_CG10210 and ATSah_0_CG10980 and ATSah_0_CG10990 and ATSah_0_1G15510 and ATSah_0_1G42560 and ATSah_0_1G60130 and ATSah_0_1G70900 and ATSah_0_2G15380 and ATSah_0_2G30860 and ATSah_0_3G30240 and ATSah_0_4G29200 and ATSah_0_5G64760 and AtCg00070 and AtCg00080 and AtCg00220 and AtCg00270 and AtCg00300 and AtCg00550 and AtCg00560 and AtCg00570 and AtCg00580 and AtCg00690 and AtCg00700) or (ATSah_0_CG10040 and ATSah_0_CG10210 and ATSah_0_CG10990 and ATSah_0_CG11090 and ATSah_0_1G15510 and ATSah_0_1G42560 and ATSah_0_1G60130 and ATSah_0_1G70900 and ATSah_0_2G15380 and ATSah_0_2G30860 and ATSah_0_3G30240 and ATSah_0_4G29200 and ATSah_0_5G64760 and AtCg00070 and AtCg00080 and AtCg00220 and AtCg00270 and AtCg00300 and AtCg00550 and AtCg00560 and AtCg00570 and AtCg00580 and AtCg00690 and AtCg00700) or (ATSah_0_CG10040 and ATSah_0_CG10210 and ATSah_0_CG10980 and ATSah_0_CG11100 and ATSah_0_1G15510 and ATSah_0_1G42560 and ATSah_0_1G60130 and ATSah_0_1G70900 and ATSah_0_2G15380 and ATSah_0_2G30860 and ATSah_0_3G30240 and ATSah_0_4G29200 and ATSah_0_5G64760 and AtCg00070 and AtCg00080 and AtCg00220 and AtCg00270 and AtCg00300 and AtCg00550 and AtCg00560 and AtCg00570 and AtCg00580 and AtCg00690 and AtCg00700) or (ATSah_0_CG10210 and ATSah_0_CG10340 and ATSah_0_CG10880 and ATSah_0_CG10890 and ATSah_0_1G15510 and ATSah_0_1G42560 and ATSah_0_1G60130 and ATSah_0_1G70900 and ATSah_0_2G15380 and ATSah_0_2G30860 and ATSah_0_3G30240 and ATSah_0_4G29200 and ATSah_0_5G64760 and AtCg00070 and AtCg00080 and AtCg00220 and AtCg00270 and AtCg00300 and AtCg00550 and AtCg00560 and AtCg00570 and AtCg00580 and AtCg00690 and AtCg00700) or (ATSah_0_CG10040 and ATSah_0_CG10480 and ATSah_0_CG10880 and ATSah_0_CG10890 and ATSah_0_1G15510 and ATSah_0_1G42560 and ATSah_0_1G60130 and ATSah_0_1G70900 and ATSah_0_2G15380 and ATSah_0_2G30860 and ATSah_0_3G30240 and ATSah_0_4G29200 and ATSah_0_5G64760 and AtCg00070 and AtCg00080 and AtCg00220 and AtCg00270 and AtCg00300 and AtCg00550 and AtCg00560 and AtCg00570 and AtCg00580 and AtCg00690 and AtCg00700) or (ATSah_0_CG10150 and ATSah_0_CG10210 and ATSah_0_CG10890 and ATSah_0_CG10980 and ATSah_0_1G15510 and ATSah_0_1G42560 and ATSah_0_1G60130 and ATSah_0_1G70900 and ATSah_0_2G15380 and ATSah_0_2G30860 and ATSah_0_3G30240 and ATSah_0_4G29200 and ATSah_0_5G64760 and AtCg00070 and AtCg00080 and AtCg00220 and AtCg00270 and AtCg00300 and AtCg00550 and AtCg00560 and AtCg00570 and AtCg00580 and AtCg00690 and AtCg00700) or (ATSah_0_CG10150 and ATSah_0_CG10210 and ATSah_0_CG10880 and